One subsystem of P3_G6 (Mvgnu/glyclact), a genome-scale metabolic model of an organism or community that the file does not name: 30 reactions and 4 genes.
The model file names no subsystems; reactions are grouped by the subsystem or pathway that their identifiers have in BiGG, VMH, KEGG or MetaCyc, so a group may be only a fragment of its pathway.

reaction | equation | compartment | EC | gene rule | PMID
MNXR6103 | Chsterol c + O2 → Cholest-4-en-3-one + Hydrogen peroxide | cytosol | - | ACHFPADA_01422 | -
MNXR19061 | Cholest-4-en-3-one + NADH + O2 → H+ + H2O + 26-Hydroxycholest-4-en-3-one + NAD+ | cytosol | - | - | -
CYP2 | 26-Hydroxycholest-4-en-3-one + NAD+ → H+ + NADH + 26-Oxocholest-4-en-3-one | cytosol | - | - | -
CYP3 | H+ + NADH + O2 + 26-Oxocholest-4-en-3-one → 26-Carboxycholest-4-en-3-one + H2O + NAD+ | cytosol | - | - | -
MNXR86378 | ATP + 26-Carboxycholest-4-en-3-one + CoA + 3 H+ → ADP + CoA-cholest-4-en-3-one C8 side chain + Phosphate | cytosol | - | - | -
MNXR87732 | CoA-cholest-4-en-3-one C8 side chain + FAD → CoA-24-ene-cholest-4-en-3-one C8 side chain + FADH2 | cytosol | - | - | -
ECHA191 | CoA-24-ene-cholest-4-en-3-one C8 side chain + H2O ⇌ CoA-24-hydroxy-cholest-4-en-3-one C8 side chain | cytosol | - | ACHFPADA_00565 | -
FADB2 | CoA-24-hydroxy-cholest-4-en-3-one C8 side chain + NAD+ → H+ + NADH + CoA-24-one-cholest-4-en-3-one C8 side chain | cytosol | - | - | -
MNXR76950 | CoA + CoA-24-one-cholest-4-en-3-one C8 side chain → CoA-cholest-4-en-3-one C5 side chain + Propanoyl-CoA | cytosol | - | - | -
MNXR87732 | CoA-cholest-4-en-3-one C5 side chain + FAD → CoA-22-ene-cholest-4-en-3-one C5 side chain + FADH2 | cytosol | - | - | -
ECHA192 | CoA-22-ene-cholest-4-en-3-one C5 side chain + H2O ⇌ CoA-22-hydroxy-cholest-4-en-3-one C5 side chain | cytosol | - | ACHFPADA_00565 | -
FADB3 | CoA-22-hydroxy-cholest-4-en-3-one C5 side chain + NAD+ → H+ + NADH + CoA-22-one-cholest-4-en-3-one C5 side chain | cytosol | - | - | -
MNXR22325 | CoA + CoA-22-one-cholest-4-en-3-one C5 side chain → Acetyl-CoA + CoA-cholest-4-en-3-one C3 side chain | cytosol | - | - | -
MNXR87738 | CoA-cholest-4-en-3-one C3 side chain + FAD + H+ → CoA-20-ene-cholest-4-en-3-one C5 side chain + FADH2 | cytosol | - | - | -
ECHA193 | CoA-20-ene-cholest-4-en-3-one C5 side chain + H2O ⇌ CoA-20-hydroxy-cholest-4-en-3-one C5 side chain | cytosol | - | - | -
MNXR76960 | CoA-20-hydroxy-cholest-4-en-3-one C5 side chain → Androst-4-ene-3,17-dione + 4 H+ + Propanoyl-CoA | cytosol | - | - | -
MNXR85993 | Androst-4-ene-3,17-dione + NAD+ → Androsta-1,4-diene-3,17-dione + H+ + NADH | cytosol | - | - | -
R09860 | Androsta-1,4-diene-3,17-dione + H+ + NADH + O2 → 9alpha-Hydroxyandrosta-1,4-diene-3,17-dione + H2O + NAD+ | cytosol | - | - | -
MNXR19078 | 9alpha-Hydroxyandrosta-1,4-diene-3,17-dione → Secophenol | cytosol | - | - | -
MNXR75761 | Secophenol + Reduced FMN + O2 → 3,4-Dihydroxy-9,10-secoandrosta-1,3,5(10)-triene-9,17-dione + FMN C17H19N4O9P + H2O | cytosol | - | ACHFPADA_00586 | -
R04597 | 3,4-Dihydroxy-9,10-secoandrosta-1,3,5(10)-triene-9,17-dione + O2 → 9,10-disecoandrosta-1(10),2-dien-4-oate | cytosol | - | - | -
MNXR76953 | 9,10-disecoandrosta-1(10),2-dien-4-oate + H2O → (2Z,4Z)-2-Hydroxyhexa-2,4-dienoic acid + 3-[(3aS,4S,7aS)-7a-Methyl-1,5-dioxo-octahydro-1H-inden-4-yl]propanoic acid | cytosol | - | - | -
R09960 | H2O + (2Z,4Z)-2-Hydroxyhexa-2,4-dienoic acid → 4-Hydroxy-2-oxohexanoic acid + H+ | cytosol | - | - | -
HIPA | H+ + 3-[(3aS,4S,7aS)-7a-Methyl-1,5-dioxo-octahydro-1H-inden-4-yl]propanoic acid + NADH → 3-[(3aS,4S,7aS)-7a-Methyl-1-hydroxy-5-oxo-octahydro-1H-inden-4-yl]propanoic acid + NAD+ | cytosol | - | - | -
IPDAB | 3-[(3aS,4S,7aS)-7a-Methyl-1-hydroxy-5-oxo-octahydro-1H-inden-4-yl]propanoic acid + ATP + CoA + 3 H+ → 5-hydroxy-3-[(3aS,4S,5R,7aS)-7a-methyl-1,5-dioxo-octahydro-1H-inden-4-yl]propanoyl-CoA + AMP + Diphosphate | cytosol | - | - | -
MNXR87739 | 5-hydroxy-3-[(3aS,4S,5R,7aS)-7a-methyl-1,5-dioxo-octahydro-1H-inden-4-yl]propanoyl-CoA + FAD → FADH2 + (2E)-3-[(3aS,4S,5R,7aS)-5-hydroxy-7a-methyl-1-oxo-octahydro-1H-inden-4-yl]prop-2-enoyl-CoA | cytosol | - | - | -
MNXR84970 | H2O + (2E)-3-[(3aS,4S,5R,7aS)-5-hydroxy-7a-methyl-1-oxo-octahydro-1H-inden-4-yl]prop-2-enoyl-CoA → 3-[(3aS,4S,5R,7aS)-5-hydroxy-7a-methyl-1-oxo-octahydro-1H-inden-4-yl]-3-hydroxypropanoyl-CoA | cytosol | - | - | -
MNXR22345 | 3-[(3aS,4S,5R,7aS)-5-hydroxy-7a-methyl-1-oxo-octahydro-1H-inden-4-yl]-3-hydroxypropanoyl-CoA + NAD+ → H+ + 3-[(3aS,4S,5R,7aS)-5-hydroxy-7a-methyl-1-oxo-octahydro-1H-inden-4-yl]-3-oxopropanoyl-CoA + NADH | cytosol | - | - | -
HIAA | H2O + 3-[(3aS,4S,5R,7aS)-5-hydroxy-7a-methyl-1-oxo-octahydro-1H-inden-4-yl]-3-oxopropanoyl-CoA → Acetyl-CoA + 3-[(3aS,4S,5R,7aS)-5-hydroxy-7a-methyl-1-oxo-octahydro-1H-indene-4-carboxylate | cytosol | - | - | -
MNXR19104 | Chsterol c + NAD+ → Cholest-4-en-3-one + H+ + NADH | cytosol | - | ACHFPADA_00034 | -

Genes: ACHFPADA_01422, ACHFPADA_00034, ACHFPADA_00565, ACHFPADA_00586

Subsystem: Cholesterol degradation